Lactobacillus plantarum strain SRCM102022 (Tjmoutinho/Lactobacillus): Valine, leucine and isoleucine degradation
Organism: Lactiplantibacillus plantarum
3 reactions and 1 gene.
The model file names no subsystems; reactions are grouped by the subsystem or pathway that their identifiers have in BiGG, VMH, KEGG or MetaCyc, so a group may be only a fragment of its pathway.

1. L-Isoleucine:2-oxoglutarate aminotransferase, EC 2.6.1.42
   2-Oxoglutarate + L-Isoleucine ⇌ L-Glutamate + 3MOP  (cytosol)
   Genes: 1590_._481_._peg_._2087

2. L-Valine:2-oxoglutarate aminotransferase, EC 2.6.1.42, 2.6.1.6
   2-Oxoglutarate + L-Valine ⇌ L-Glutamate + 3-Methyl-2-oxobutanoate  (cytosol)
   Genes: 1590_._481_._peg_._2087

3. L-Leucine:2-oxoglutarate aminotransferase, EC 2.6.1.42, 2.6.1.6, 2.6.1.67
   2-Oxoglutarate + L-Leucine ⇌ L-Glutamate + 4MOP  (cytosol)
   Genes: 1590_._481_._peg_._2087